Transport, extracellular in Clostridioides difficile QCD 97b34 (part 1 of 2)
Subsystem of AGORA2 Clostridioides difficile QCD 97b34, a genome-scale metabolic model of Clostridioides difficile QCD 97b34, version 2.01. It holds 179 reactions and 210 genes.

1. 2-methylbutyrate transport via proton symport
   2-methylbutyrate [extracellular space] + H+ [extracellular space] <=> 2-methylbutyrate [cytosol] + H+ [cytosol]

2. trans-4-hydroxy-L-proline transport
   trans-4-hydroxy-L-proline [extracellular space] + H+ [extracellular space] <=> trans-4-hydroxy-L-proline [cytosol] + H+ [cytosol]

3. 5-Aminopentanoate transport via proton symport
   5-Aminopentanoate [extracellular space] + H+ [extracellular space] <=> 5-Aminopentanoate [cytosol] + H+ [cytosol]

4. Transport of 4-Aminobutyrate  via Proton Symport, Reversible
   4-Aminobutanoate [extracellular space] + H+ [extracellular space] <=> 4-Aminobutanoate [cytosol] + H+ [cytosol]
   MetaNetX MNXR94994

5. Acetaldehyde Reversible Transport
   Acetaldehyde [extracellular space] <=> Acetaldehyde [cytosol]
   MetaNetX MNXR95212

6. N-Acetyl-D-glucosamine transport via PEP:Pyr PTS, EC 2.7.1.69
   N-acetyl-D-glucosamine [extracellular space] + Phosphoenolpyruvate [cytosol] => N-acetyl-D-glucosamine 6-phosphate(2-) [cytosol] + Pyruvate [cytosol]
   Genes: (QAD_RS0215500 or QAD_RS0215555) and (QAD_RS0215555 or QAD_RS0215500) and unknown gene and QAD_RS0214065
   MetaNetX MNXR81468

7. Transport of Pyruvate Reversible via Proton Symport
   H+ [extracellular space] + Pyruvate [extracellular space] <=> H+ [cytosol] + Pyruvate [cytosol]

8. acetate transporter
   Acetate [extracellular space] <=> Acetate [cytosol]

9. adenine transport in via proton symport
   Adenine [extracellular space] + H+ [extracellular space] => Adenine [cytosol] + H+ [cytosol]

10. L-alanyl-L-aspartate transport via ABC system
   L-alanyl-L-aspartate [extracellular space] + ATP [cytosol] + H2O [cytosol] => ADP [cytosol] + L-alanyl-L-aspartate [cytosol] + H+ [cytosol] + phosphate [cytosol]
   Genes: (QAD_RS0213625 or QAD_RS0204685) or (QAD_RS0213645 or QAD_RS0204670) or (QAD_RS0204680 or QAD_RS0213630) or (QAD_RS0213635 or QAD_RS0204675)
   MetaNetX MNXR66728

11. L-alanyl-L-glutamine transport via ABC system
   L-alanyl-L-glutamine [extracellular space] + ATP [cytosol] + H2O [cytosol] => ADP [cytosol] + L-alanyl-L-glutamine [cytosol] + H+ [cytosol] + phosphate [cytosol]
   Genes: (QAD_RS0213625 or QAD_RS0204685) or (QAD_RS0213645 or QAD_RS0204670) or (QAD_RS0204680 or QAD_RS0213630) or (QAD_RS0204675 or QAD_RS0213635)
   MetaNetX MNXR66733

12. L-alanyl-L-glutamate transport via ABC system
   L-alanyl-L-glutamate [extracellular space] + ATP [cytosol] + H2O [cytosol] => ADP [cytosol] + L-alanyl-L-glutamate [cytosol] + H+ [cytosol] + phosphate [cytosol]
   Genes: (QAD_RS0213625 or QAD_RS0204685) or (QAD_RS0213645 or QAD_RS0204670) or (QAD_RS0204680 or QAD_RS0213630) or (QAD_RS0204675 or QAD_RS0213635)
   MetaNetX MNXR27782

13. L-alanylglycine transport via ABC system
   L-alanylglycine [extracellular space] + ATP [cytosol] + H2O [cytosol] => ADP [cytosol] + L-alanylglycine [cytosol] + H+ [cytosol] + phosphate [cytosol]
   Genes: (QAD_RS0213625 or QAD_RS0204685) or (QAD_RS0204670 or QAD_RS0213645) or (QAD_RS0213630 or QAD_RS0204680) or (QAD_RS0204675 or QAD_RS0213635)
   MetaNetX MNXR66734

14. L-alanyl-L-histidine transport via ABC system
   L-alanyl-L-histidine [extracellular space] + ATP [cytosol] + H2O [cytosol] => ADP [cytosol] + L-alanyl-L-histidine [cytosol] + H+ [cytosol] + phosphate [cytosol]
   Genes: (QAD_RS0213625 or QAD_RS0204685) or (QAD_RS0204670 or QAD_RS0213645) or (QAD_RS0204680 or QAD_RS0213630) or (QAD_RS0213635 or QAD_RS0204675)
   MetaNetX MNXR66735

15. L-alanyl-L-leucine transport via ABC system
   L-alanyl-L-leucine [extracellular space] + ATP [cytosol] + H2O [cytosol] => ADP [cytosol] + L-alanyl-L-leucine [cytosol] + H+ [cytosol] + phosphate [cytosol]
   Genes: (QAD_RS0213625 or QAD_RS0204685) or (QAD_RS0213645 or QAD_RS0204670) or (QAD_RS0204680 or QAD_RS0213630) or (QAD_RS0204675 or QAD_RS0213635)
   MetaNetX MNXR66736

16. L-alanyl-L-threonine transport via ABC system
   L-alanyl-L-threonine [extracellular space] + ATP [cytosol] + H2O [cytosol] => ADP [cytosol] + L-alanyl-L-threonine [cytosol] + H+ [cytosol] + phosphate [cytosol]
   Genes: (QAD_RS0204685 or QAD_RS0213625) or (QAD_RS0213645 or QAD_RS0204670) or (QAD_RS0213630 or QAD_RS0204680) or (QAD_RS0213635 or QAD_RS0204675)
   MetaNetX MNXR79909

17. L-alanine transport in via proton symport
   L-alanine [extracellular space] + H+ [extracellular space] => L-alanine [cytosol] + H+ [cytosol]
   Genes: QAD_RS0208940

18. Alanine-Sodium symporter
   L-alanine [extracellular space] + Sodium [extracellular space] <=> L-alanine [cytosol] + Sodium [cytosol]
   Genes: QAD_RS0212375
   MetaNetX MNXR637

19. Allatoin transport in via proton symport
   Allantoin [extracellular space] + H+ [extracellular space] <=> Allantoin [cytosol] + H+ [cytosol]
   Genes: QAD_RS0209045
   MetaNetX MNXR81660

20. arbutin transport via PEP:Pyr PTS
   Arbutin [extracellular space] + Phosphoenolpyruvate [cytosol] => Arbutin 6-phosphate [cytosol] + Pyruvate [cytosol]
   Genes: (QAD_RS0204480 or QAD_RS0215535 or QAD_RS0215725 or QAD_RS0215635 or QAD_RS0202390) and unknown gene and QAD_RS0214065 and (QAD_RS0215725 or QAD_RS0215635 or QAD_RS0215535 or QAD_RS0202390 or QAD_RS0204480) and (QAD_RS0215725 or QAD_RS0202390 or QAD_RS0215635 or QAD_RS0215535 or QAD_RS0204480)
   MetaNetX MNXR27756

21. L-arabinose transport via ABC system, EC 3.6.3.17
   L-arabinose [extracellular space] + ATP [cytosol] + H2O [cytosol] => ADP [cytosol] + L-arabinose [cytosol] + H+ [cytosol] + phosphate [cytosol]
   Genes: QAD_RS0212560 or QAD_RS0217205
   MetaNetX MNXR774

22. L-arginine transport via ABC system, EC 3.6.3.21
   L-arginine [extracellular space] + ATP [cytosol] + H2O [cytosol] => ADP [cytosol] + L-arginine [cytosol] + H+ [cytosol] + phosphate [cytosol]
   Genes: 479833.4.311_30.peg or 479833.4.312_30.peg
   MetaNetX MNXR785

23. Y+Lat2 Utilized Transport
   L-arginine [extracellular space] + Ornithine [cytosol] <=> L-arginine [cytosol] + Ornithine [extracellular space]
   Genes: 479833.4.1321.peg or 479833.4.2630.peg
   MetaNetX MNXR30738

24. arsenite transport via diffusion
   arsenite [extracellular space] <=> arsenite [cytosol]
   Genes: QAD_RS0208935
   MetaNetX MNXR854

25. Arsenate transport via permease
   arsenate [extracellular space] <=> arsenate [cytosol]
   Genes: QAD_RS0208935
   MetaNetX MNXR66725

26. L-aspartate reversible transport via proton symport
   L-aspartate [extracellular space] + H+ [extracellular space] <=> L-aspartate [cytosol] + H+ [cytosol]
   MetaNetX MNXR873

27. Transport of (R)-3-hydroxybutanoate [extraorganism-cytosol](passive)
   (R)-3-hydroxybutyrate [extracellular space] <=> (R)-3-hydroxybutyrate [cytosol]
   Genes: QAD_RS0213675 or QAD_RS0204410
   MetaNetX MNXR29431

28. butanesulfonate transport via ABC system
   ATP [cytosol] + butanesulfonate [extracellular space] + H2O [cytosol] => ADP [cytosol] + butanesulfonate [cytosol] + H+ [cytosol] + phosphate [cytosol]
   Genes: (QAD_RS0207490 or QAD_RS0214975 or QAD_RS0205025) and (QAD_RS0207495 or QAD_RS0212060 or QAD_RS0214970) and (QAD_RS0207485 or QAD_RS0214980)
   MetaNetX MNXR55116

29. Butyrate Transport via Proton Symport, Reversible
   Butyrate [extracellular space] + H+ [extracellular space] <=> Butyrate [cytosol] + H+ [cytosol]
   MetaNetX MNXR96353

30. Calcium transport via proton antiport, irreversible
   calcium(2+) [extracellular space] + H+ [cytosol] => calcium(2+) [cytosol] + H+ [extracellular space]
   MetaNetX MNXR1036

31. Cob(1)alamin transport via ABC system, EC 3.6.3.33
   ATP [cytosol] + Cob(I)alamin [extracellular space] + H2O [cytosol] => ADP [cytosol] + Cob(I)alamin [cytosol] + H+ [cytosol] + phosphate [cytosol]
   Genes: QAD_RS0215010 and QAD_RS0215025 and (QAD_RS0215015 or QAD_RS0215020) and unknown gene
   MetaNetX MNXR81871

32. Cob(II)alamin transport via ABC system
   ATP [cytosol] + Cob(II)alamin [extracellular space] + H2O [cytosol] => ADP [cytosol] + Cob(II)alamin [cytosol] + H+ [cytosol] + phosphate [cytosol]
   Genes: (QAD_RS0215020 or QAD_RS0215015) and QAD_RS0215025 and QAD_RS0215010
   MetaNetX MNXR79901

33. cadmium transport out via ABC system, EC 3.6.3.3, 3.6.3.46
   ATP [cytosol] + Cadmium [cytosol] + H2O [cytosol] => ADP [cytosol] + Cadmium [extracellular space] + H+ [cytosol] + phosphate [cytosol]
   Genes: QAD_RS0208640 or QAD_RS0203295 or QAD_RS0214475
   MetaNetX MNXR19981

34. cellobiose transport via PEPPyr PTS
   cellobiose [extracellular space] + Phosphoenolpyruvate [cytosol] => 6-Phospho-beta-D-glucosyl-(1,4)-D-glucose [cytosol] + Pyruvate [cytosol]
   Genes: ((QAD_RS0201225 or QAD_RS0215455 or QAD_RS0214735 or QAD_RS0218550 or QAD_RS0204715) and (QAD_RS0217345 or QAD_RS0204710 or QAD_RS0201235 or QAD_RS0214750 or QAD_RS0218540 or QAD_RS0218565 or QAD_RS0215265 or QAD_RS0215460 or WP_009887974.1)) or (QAD_RS0215465 or QAD_RS0218555 or QAD_RS0214755 or QAD_RS0217350 or QAD_RS0208465 or QAD_RS0201230)
   MetaNetX MNXR66727

35. L-cysteinylglycine transport via ABC system
   ATP [cytosol] + L-cysteinylglycine [extracellular space] + H2O [cytosol] => ADP [cytosol] + L-cysteinylglycine [cytosol] + H+ [cytosol] + phosphate [cytosol]
   Genes: (QAD_RS0213625 or QAD_RS0204685) or (QAD_RS0204670 or QAD_RS0213645) or (QAD_RS0204680 or QAD_RS0213630) or (QAD_RS0213635 or QAD_RS0204675)
   MetaNetX MNXR1130

36. methanethiol diffusion
   Methanethiol [cytosol] <=> Methanethiol [extracellular space]

37. choline transport via ABC system
   ATP [cytosol] + Choline [extracellular space] + H2O [cytosol] => ADP [cytosol] + Choline [cytosol] + H+ [cytosol] + phosphate [cytosol]
   Genes: unknown genes and QAD_RS0204905
   MetaNetX MNXR1145

38. Choline ABC transport
   ATP [cytosol] + Choline sulfate [extracellular space] + H2O [cytosol] => ADP [cytosol] + Choline sulfate [cytosol] + H+ [cytosol] + phosphate [cytosol]
   Genes: unknown genes and QAD_RS0204905
   MetaNetX MNXR1157

39. CO2 Transporter via Diffusion
   CO2 [extracellular space] <=> CO2 [cytosol]
   MetaNetX MNXR96810

40. cobalt transport in/out via permease (no H+)
   Co2+ [cytosol] <=> Co2+ [extracellular space]
   Genes: QAD_RS0209625
   MetaNetX MNXR82021

41. L-carnitine transport via ABC system
   ATP [cytosol] + L-Carnitine [extracellular space] + H2O [cytosol] => ADP [cytosol] + L-Carnitine [cytosol] + H+ [cytosol] + phosphate [cytosol]
   Genes: QAD_RS0204905 and unknown genes
   MetaNetX MNXR93923

42. chromate transport out via proton antiport
   chromate [cytosol] + H+ [extracellular space] <=> chromate [extracellular space] + H+ [cytosol]
   Genes: QAD_RS0216805 or QAD_RS0216810
   MetaNetX MNXR79905

43. cytosine transport in via proton symport
   cytosine [extracellular space] + H+ [extracellular space] => cytosine [cytosol] + H+ [cytosol]
   Genes: ((WP_009890996.1 or QAD_RS0213985 or WP_003430189.1) and unknown gene) or QAD_RS0209045

44. L-cysteine reversible transport via proton symport
   L-cysteine [extracellular space] + H+ [extracellular space] <=> L-cysteine [cytosol] + H+ [cytosol]

45. D-Alanine Transport via Proton Symport
   D-alanine [extracellular space] + H+ [extracellular space] <=> D-alanine [cytosol] + H+ [cytosol]
   Genes: QAD_RS0208940
   MetaNetX MNXR97135

46. 2-dehydro-3-deoxy-D-gluconate transport via proton symport, reversible
   2-Dehydro-3-deoxy-D-gluconate [extracellular space] + H+ [extracellular space] <=> 2-Dehydro-3-deoxy-D-gluconate [cytosol] + H+ [cytosol]
   Genes: QAD_RS0214685 or QAD_RS0215050
   MetaNetX MNXR1483

47. Gemcitabine (2,2-difluorodeoxycytidine) Purine nucleoside ABC transporter
   ATP [cytosol] + Gemcitabine [extracellular space] + H2O [cytosol] => ADP [cytosol] + Gemcitabine [cytosol] + H+ [cytosol] + phosphate [cytosol]

48. 2,2-Difluorodeoxyuridine export
   2,2-Difluorodeoxyuridine [cytosol] => 2,2-Difluorodeoxyuridine [extracellular space]

49. 5,6-Dihydro 5-Fluoro Uracil Transport via Faciliated Diffusion
   5,6-Dihydro-5-fluorouracil [extracellular space] <=> 5,6-Dihydro-5-fluorouracil [cytosol]
   Genes: 479833.4.2788.peg

50. Deoxyribose transport via ABC system
   ATP [cytosol] + 2-deoxy-D-ribose [extracellular space] + H2O [cytosol] => ADP [cytosol] + 2-deoxy-D-ribose [cytosol] + H+ [cytosol] + phosphate [cytosol]
   Genes: unknown gene and (QAD_RS0202100 or QAD_RS0208385) and (QAD_RS0208380 or QAD_RS0202095) and (QAD_RS0208390 or QAD_RS0202090)
   MetaNetX MNXR53371

51. D-Lactate Transport via Proton Symport
   H+ [extracellular space] + D-lactate [extracellular space] <=> H+ [cytosol] + D-lactate [cytosol]
   MetaNetX MNXR97838

52. Ethanolamine transport in via proton symport
   Ethanolamine [extracellular space] + H+ [extracellular space] => Ethanolamine [cytosol] + H+ [cytosol]
   Genes: QAD_RS0209875
   MetaNetX MNXR1925

53. ethanesulfonate transport via ABC system
   ATP [cytosol] + ethanesulfonate [extracellular space] + H2O [cytosol] => ADP [cytosol] + ethanesulfonate [cytosol] + H+ [cytosol] + phosphate [cytosol]
   Genes: (QAD_RS0214980 or QAD_RS0207485) and (QAD_RS0214970 or QAD_RS0212060 or QAD_RS0207495) and (QAD_RS0214975 or QAD_RS0207490 or QAD_RS0205025)
   MetaNetX MNXR68817

54. ethanol reversible transport via proton symport
   Ethanol [extracellular space] + H+ [extracellular space] <=> Ethanol [cytosol] + H+ [cytosol]

55. iron (II) transport via ABC system
   ATP [cytosol] + Fe2+ [extracellular space] + H2O [cytosol] => ADP [cytosol] + Fe2+ [cytosol] + H+ [cytosol] + phosphate [cytosol]
   Genes: WP_009891748.1 or QAD_RS0207665 or QAD_RS0207465 or QAD_RS0216665
   MetaNetX MNXR2211

56. iron (III) transport via ABC system, EC 3.6.3.30
   ATP [cytosol] + Fe3+ [extracellular space] + H2O [cytosol] => ADP [cytosol] + Fe3+ [cytosol] + H+ [cytosol] + phosphate [cytosol]
   MetaNetX MNXR2227

57. Ferrichrome transport via ABC module
   ATP [cytosol] + Ferrichrome [extracellular space] + H2O [cytosol] => ADP [cytosol] + Ferrichrome [cytosol] + H+ [cytosol] + phosphate [cytosol]
   Genes: QAD_RS0208705 and QAD_RS0208700 and (QAD_RS0208690 or QAD_RS0208695)
   MetaNetX MNXR2233

58. formate transport in via proton symport
   Formate [extracellular space] + H+ [extracellular space] <=> Formate [cytosol] + H+ [cytosol]
   Genes: QAD_RS0211430 or QAD_RS0217135
   MetaNetX MNXR2278

59. D-fructose transport via PEP:Pyr PTS
   D-Fructose [extracellular space] + Phosphoenolpyruvate [cytosol] => D-Fructose 1-phosphate [cytosol] + Pyruvate [cytosol]
   Genes: unknown gene and QAD_RS0214065 and (QAD_RS0215770 or QAD_RS0211620 or QAD_RS0215105 or QAD_RS0201590 or QAD_RS0212725 or QAD_RS0213105) and (QAD_RS0213105 or QAD_RS0211620 or QAD_RS0215770 or QAD_RS0201600 or QAD_RS0215100) and (QAD_RS0201595 or QAD_RS0213105 or QAD_RS0215770 or QAD_RS0211620)
   MetaNetX MNXR82881

60. Galactitol transport via PEP:Pyr PTS
   galactitol [extracellular space] + Phosphoenolpyruvate [cytosol] => Galactitol 1-phosphate [cytosol] + Pyruvate [cytosol]
   Genes: unknown gene and (QAD_RS0211860 or QAD_RS0200680 or QAD_RS0211685) and QAD_RS0214065 and (QAD_RS0205470 or QAD_RS0200685 or QAD_RS0211680 or QAD_RS0211855) and (QAD_RS0200690 or QAD_RS0211850 or QAD_RS0211675)
   MetaNetX MNXR2532

61. D-glucosamine transport via PEP:Pyr PTS
   D-Glucosamine [extracellular space] + Phosphoenolpyruvate [cytosol] => D-Glucosamine 6-phosphate [cytosol] + Pyruvate [cytosol]
   Genes: QAD_RS0214065 and unknown gene
   MetaNetX MNXR2545

62. Glycoaldehydye reversible transport
   glycolaldehyde [extracellular space] <=> glycolaldehyde [cytosol]
   MetaNetX MNXR2566

63. D-glucose transport via ABC system, EC 3.6.3.17
   ATP [cytosol] + D-glucose [extracellular space] + H2O [cytosol] => ADP [cytosol] + D-glucose [cytosol] + H+ [cytosol] + phosphate [cytosol]
   Genes: QAD_RS0212560 or QAD_RS0217205
   MetaNetX MNXR93922

64. D-glucose transport via PEP:Pyr PTS
   D-glucose [extracellular space] + Phosphoenolpyruvate [cytosol] => D-Glucose 6-phosphate [cytosol] + Pyruvate [cytosol]
   Genes: (QAD_RS0213610 and QAD_RS0213610 and (QAD_RS0215565 or QAD_RS0215310 or QAD_RS0212840 or QAD_RS0215160 or QAD_RS0213610)) or (QAD_RS0213610 and QAD_RS0214065 and unknown gene and (QAD_RS0213610 or QAD_RS0215160 or QAD_RS0212840 or QAD_RS0215565 or QAD_RS0215310) and QAD_RS0213610) or ((QAD_RS02000000219065 or QAD_RS0215175 or QAD_RS0212830) and (QAD_RS02000000219065 or QAD_RS0212830 or QAD_RS0215175))
   MetaNetX MNXR93928

65. L-glutamate transport via proton symport, reversible
   L-glutamate [extracellular space] + H+ [extracellular space] <=> L-glutamate [cytosol] + H+ [cytosol]
   Genes: QAD_RS0213745
   MetaNetX MNXR31615

66. Glycyl-L-asparagine transport via ABC system
   ATP [cytosol] + Glycyl-L-asparagine [extracellular space] + H2O [cytosol] => ADP [cytosol] + Glycyl-L-asparagine [cytosol] + H+ [cytosol] + phosphate [cytosol]
   Genes: (QAD_RS0213625 or QAD_RS0204685) or (QAD_RS0204670 or QAD_RS0213645) or (QAD_RS0204680 or QAD_RS0213630) or (QAD_RS0213635 or QAD_RS0204675)
   MetaNetX MNXR66738

67. Glycyl-L-aspartate transport via ABC system
   ATP [cytosol] + Glycyl-L-aspartate [extracellular space] + H2O [cytosol] => ADP [cytosol] + Glycyl-L-aspartate [cytosol] + H+ [cytosol] + phosphate [cytosol]
   Genes: (QAD_RS0213625 or QAD_RS0204685) or (QAD_RS0204670 or QAD_RS0213645) or (QAD_RS0204680 or QAD_RS0213630) or (QAD_RS0213635 or QAD_RS0204675)
   MetaNetX MNXR66732

68. Glycine betaine transport via ABC system
   ATP [cytosol] + glycine betaine [extracellular space] + H2O [cytosol] => ADP [cytosol] + glycine betaine [cytosol] + H+ [cytosol] + phosphate [cytosol]
   Genes: QAD_RS0216340 or QAD_RS0204910
   MetaNetX MNXR2744

69. Glycine betaine transport via proton symport, reversible
   glycine betaine [extracellular space] + H+ [extracellular space] <=> glycine betaine [cytosol] + H+ [cytosol]
   MetaNetX MNXR2745

70. sn-Glycerol 3-phosphate transport via ABC system, EC 3.6.3.20
   ATP [cytosol] + Glycerol 3-phosphate [extracellular space] + H2O [cytosol] => ADP [cytosol] + Glycerol 3-phosphate [cytosol] + H+ [cytosol] + phosphate [cytosol]
   Genes: (QAD_RS0217190 or QAD_RS0204135) or QAD_RS0217195
   MetaNetX MNXR2750

71. Gly-Cys ABC transporter
   ATP [cytosol] + Gly-Cys [extracellular space] + H2O [cytosol] => ADP [cytosol] + Gly-Cys [cytosol] + H+ [cytosol] + phosphate [cytosol]
   Genes: (QAD_RS0213625 or QAD_RS0204685) or (QAD_RS0204670 or QAD_RS0213645) or (QAD_RS0213630 or QAD_RS0204680) or (QAD_RS0204675 or QAD_RS0213635)
   MetaNetX MNXR29608

72. Glycyl-L-glutamine transport via ABC system
   ATP [cytosol] + Glycyl-L-glutamine [extracellular space] + H2O [cytosol] => ADP [cytosol] + Glycyl-L-glutamine [cytosol] + H+ [cytosol] + phosphate [cytosol]
   Genes: (QAD_RS0204685 or QAD_RS0213625) or (QAD_RS0213645 or QAD_RS0204670) or (QAD_RS0213630 or QAD_RS0204680) or (QAD_RS0213635 or QAD_RS0204675)
   MetaNetX MNXR66739

73. Glycyl-L-glutamate transport via ABC system
   ATP [cytosol] + Glycyl-L-glutamate [extracellular space] + H2O [cytosol] => ADP [cytosol] + Glycyl-L-glutamate [cytosol] + H+ [cytosol] + phosphate [cytosol]
   Genes: (QAD_RS0204685 or QAD_RS0213625) or (QAD_RS0204670 or QAD_RS0213645) or (QAD_RS0204680 or QAD_RS0213630) or (QAD_RS0204675 or QAD_RS0213635)
   MetaNetX MNXR66729

74. Transport of Glycylleucine by the Apical Pept1 Amino Acid Transporters
   Glycylleucine [extracellular space] + H+ [extracellular space] => Glycylleucine [cytosol] + H+ [cytosol]
   Genes: (QAD_RS0204685 or QAD_RS0213625) or (QAD_RS0213645 or QAD_RS0204670) or (QAD_RS0213630 or QAD_RS0204680) or (QAD_RS0213635 or QAD_RS0204675)
   MetaNetX MNXR100350

75. Glycyl-L-methionine transport via ABC system
   ATP [cytosol] + Glycyl-L-methionine [extracellular space] + H2O [cytosol] => ADP [cytosol] + Glycyl-L-methionine [cytosol] + H+ [cytosol] + phosphate [cytosol]
   Genes: (QAD_RS0213625 or QAD_RS0204685) or (QAD_RS0213645 or QAD_RS0204670) or (QAD_RS0204680 or QAD_RS0213630) or (QAD_RS0213635 or QAD_RS0204675)
   MetaNetX MNXR66730

76. Glycyl-L-phenylalanine transport via ABC system
   ATP [cytosol] + Glycylphenylalanine [extracellular space] + H2O [cytosol] => ADP [cytosol] + Glycylphenylalanine [cytosol] + H+ [cytosol] + phosphate [cytosol]
   Genes: (QAD_RS0204685 or QAD_RS0213625) or (QAD_RS0204670 or QAD_RS0213645) or (QAD_RS0204680 or QAD_RS0213630) or (QAD_RS0213635 or QAD_RS0204675)
   MetaNetX MNXR29610

77. Glycyl-L-proline transport via ABC system
   ATP [cytosol] + Glycylproline [extracellular space] + H2O [cytosol] => ADP [cytosol] + Glycylproline [cytosol] + H+ [cytosol] + phosphate [cytosol]
   Genes: (QAD_RS0204685 or QAD_RS0213625) or (QAD_RS0213645 or QAD_RS0204670) or (QAD_RS0213630 or QAD_RS0204680) or (QAD_RS0204675 or QAD_RS0213635)
   MetaNetX MNXR27780

78. Glycyl-L-tyrosine transport via ABC system
   ATP [cytosol] + Glycyl-L-tyrosine [extracellular space] + H2O [cytosol] => ADP [cytosol] + Glycyl-L-tyrosine [cytosol] + H+ [cytosol] + phosphate [cytosol]
   Genes: (QAD_RS0204685 or QAD_RS0213625) or (QAD_RS0213645 or QAD_RS0204670) or (QAD_RS0204680 or QAD_RS0213630) or (QAD_RS0213635 or QAD_RS0204675)
   MetaNetX MNXR29611

79. Glycine Reversible Transport via Proton Symport
   Glycine [extracellular space] + H+ [extracellular space] <=> Glycine [cytosol] + H+ [cytosol]
   MetaNetX MNXR100368

80. H2O Transport via Diffusion
   H2O [extracellular space] <=> H2O [cytosol]
   MetaNetX MNXR98641

81. hydrogen transport
   Hydrogen [cytosol] <=> Hydrogen [extracellular space]
   MetaNetX MNXR69200

82. Heme transport via ABC system, EC 3.6.3.41
   ATP [cytosol] + H2O [cytosol] + Protoheme [extracellular space] => ADP [cytosol] + H+ [cytosol] + Protoheme [cytosol] + phosphate [cytosol]
   MetaNetX MNXR76153

83. hexanesulfonate transport via ABC system
   ATP [cytosol] + H2O [cytosol] + hexanesulfonate [extracellular space] => ADP [cytosol] + H+ [cytosol] + hexanesulfonate [cytosol] + phosphate [cytosol]
   Genes: (QAD_RS0205025 or QAD_RS0214975 or QAD_RS0207490) and (QAD_RS0212060 or QAD_RS0214970 or QAD_RS0207495) and (QAD_RS0214980 or QAD_RS0207485)
   MetaNetX MNXR79916

84. Mercury (Hg+2) ABC transporter
   ATP [cytosol] + H2O [cytosol] + Hg2+ [cytosol] => ADP [cytosol] + H+ [cytosol] + Hg2+ [extracellular space] + phosphate [cytosol]
   Genes: QAD_RS0208640 or QAD_RS0214475 or QAD_RS0203295
   MetaNetX MNXR2956